Synthesis and degradation of ketone bodies in [Arthrobacter] sp. ATCC 21022
Subsystem of KBase model GCF_001542565.1, a genome-scale metabolic model of [Arthrobacter] sp. ATCC 21022. It holds 3 reactions and 8 genes.
The model file names no subsystems; reactions are grouped by the subsystem or pathway that their identifiers have in BiGG, VMH, KEGG or MetaCyc, so a group may be only a fragment of its pathway.

reaction | equation | compartment | EC | gene rule | PMID
rxn00992_c0: (R)-3-Hydroxybutanoate:NAD+ oxidoreductase | NAD + (R)-3-Hydroxybutanoate <-> NADH + H+ + Acetoacetate | cytosol | 1.1.1.30 | AUT26_RS01055 and AUT26_RS01680 | -
rxn00290_c0: succinyl-CoA:acetoacetate CoA-transferase | Succinyl-CoA + Acetoacetate <-> Succinate + Acetoacetyl-CoA | cytosol | 2.8.3.5 | (AUT26_RS01965 and AUT26_RS06695) or (AUT26_RS01970 and AUT26_RS06690) | -
rxn00991_c0: (S)-3-hydroxy-3-methylglutaryl-CoA acetoacetate-lyase (acetyl-CoA-forming) | HMG-CoA <-> Acetyl-CoA + Acetoacetate | cytosol | 4.1.3.4 | AUT26_RS06705 and AUT26_RS01525 | -